One subsystem of 1834196.0 (lanl/friendlyNets), a genome-scale metabolic model of Lachnoclostridium sp. YL32: 17 reactions and 21 genes.
The model file names no subsystems; reactions are grouped by the subsystem or pathway that their identifiers have in BiGG, VMH, KEGG or MetaCyc, so a group may be only a fragment of its pathway.

1. acetyl-CoA:L-serine O-acetyltransferase, EC 2.3.1.30
   Acetyl-CoA + L-Serine -> CoA + O-Acetyl-L-serine  (cytosol)
   Genes: WP_065548806.1

2. O3-acetyl-L-serine:hydrogen-sulfide 2-amino-2-carboxyethyltransferase, EC 2.5.1.47, 2.5.1.65
   H2S + O-Acetyl-L-serine -> Acetate + L-Cysteine  (cytosol)
   Genes: WP_065551813.1

3. L-Cysteine:2-oxoglutarate aminotransferase, EC 2.6.1.1, 2.6.1.3
   2-Oxoglutarate + L-Cysteine <-> Mercaptopyruvate + L-Glutamate  (cytosol)
   Genes: WP_065550539.1 or WP_065549559.1 or WP_065549265.1 or WP_065549788.1 or WP_065551408.1 or WP_166434706.1

4. O-Succinyl-L-homoserine succinate-lyase (adding cysteine), EC 2.5.1.48, 4.2.99.9
   L-Cysteine + O-Succinyl-L-homoserine <-> (2R)-2-azaniumyl-4-{[(2R)-2-azaniumyl-2-carboxylatoethyl]sulfanyl}butanoate + Succinate + H+  (cytosol)
   Genes: WP_065547430.1 or WP_065550949.1 or WP_065549123.1

5. Methylthioadenosine methylthioribohydrolase, EC 3.2.2.16, 3.2.2.9
   5-Methylthioadenosine + H2O <-> Adenine + 5-Methylthio-D-ribose  (cytosol)
   Genes: WP_065549010.1 and WP_065549010.1

6. S-Adenosyl-L-homocysteine homocysteinylribohydrolase, EC 3.2.2.9
   H2O + S-Adenosyl-homocysteine <-> Adenine + S-Ribosylhomocysteine  (cytosol)
   Genes: WP_065549010.1

7. ATP:S5-methyl-5-thio-D-ribose 1-phosphotransferase, EC 2.7.1.100
   ATP + 5-Methylthio-D-ribose -> ADP + H+ + methylthioribose-1-phosphate  (cytosol)
   Genes: WP_065549072.1

8. 5-Methylthio-5-deoxy-D-ribose-1-phosphate ketol-isomerase, EC 5.3.1.23
   methylthioribose-1-phosphate <-> methylthioribulose-1-phosphate  (cytosol)
   Genes: WP_022203469.1

9. O-acetyl-L-homoserine:hydrogen sulfide S-(3-amino-3-carboxypropyl)transferase, EC 2.5.1.49, 4.2.99.10
   H2S + O-Acetyl-L-homoserine -> Acetate + Homocysteine  (cytosol)
   Genes: WP_065547430.1 or WP_065550949.1 or WP_065549123.1

10. 5-Methyltetrahydrofolate:L-homocysteine S-methyltransferase, EC 2.1.1.13
   Homocysteine + 5-Methyltetrahydrofolate <-> L-Methionine + Tetrahydrofolate  (cytosol)
   Genes: WP_065547734.1 or WP_065551699.1

11. ATP:L-methionine S-adenosyltransferase, EC 2.5.1.6
   H2O + ATP + L-Methionine -> Phosphate + PPi + S-Adenosyl-L-methionine + H+  (cytosol)
   Genes: WP_065549341.1 or WP_084415036.1

12. L-methionine:oxidized-thioredoxin S-oxidoreductase, EC 1.8.4.13, 1.8.4.14
   H2O + L-Methionine + trdox <-> L-Methionine S-oxide + trdrd  (cytosol)
   Genes: WP_065547138.1

13. O-acetyl-L-homoserine acetate-lyase (L-homocysteine forming)
   O-Acetyl-L-homoserine + H2S2O3 + trdrd -> Acetate + H+ + Sulfite + Homocysteine + trdox  (cytosol)
   Genes: WP_065547430.1 or WP_065550949.1 or WP_065549123.1

14. Succinyl-CoA:L-homoserine O-succinyltransferase, EC 2.3.1.46
   Succinyl-CoA + L-Homoserine -> CoA + O-Succinyl-L-homoserine  (cytosol)
   Genes: WP_065551308.1

15. O4-succinyl-L-homoserine:hydrogen sulfide S-(3-amino-3-carboxypropyl)transferase, EC 2.5.1.-, 2.5.1.48
   O-Succinyl-L-homoserine + H2S -> Succinate + Homocysteine  (cytosol)
   Genes: WP_065547430.1 or WP_065550949.1 or WP_065549123.1

16. 2,3-diketo-5-methylthiopentyl-1-phosphate keto---enol-isomerase, EC 3.1.3.77, 5.3.2.5
   2,3-diketo5-methylthio-1-phosphopentane <-> 2-Hydroxy-3-keto-5-methylthiopentenyl-1-phosphate  (cytosol)
   Genes: WP_065549930.1

17. S-Adenosyl-L-homocysteine hydrolase, EC 3.3.1.1
   H2O + S-Adenosyl-homocysteine -> Homocysteine + Adenosine  (cytosol)

Genes: WP_065548806.1, WP_065549010.1, WP_065551813.1, WP_022203469.1, WP_065547430.1, WP_065550949.1, WP_065549123.1, WP_065549341.1, WP_084415036.1, WP_065550539.1, WP_065549559.1, WP_065549265.1, WP_065549788.1, WP_065551408.1, WP_166434706.1, WP_065549072.1, WP_065547138.1, WP_065547734.1, WP_065551699.1, WP_065551308.1, WP_065549930.1

Subsystem: Cysteine and methionine metabolism